Thiamine metabolism in Scheffersomyces stipitis
Subsystem of all_models_refined (auz107/DS_Lab), a genome-scale metabolic model of Scheffersomyces stipitis. It holds 6 reactions and 7 genes.

- ATP_C10H16N5O13P3 + 5-(2-Hydroxyethyl)-4-methylthiazole_C6H9NOS => ADP_C10H15N5O10P2 + 4-Methyl-5-(2-phosphoethyl)-thiazole_C6H10NO4PS. ATP:4-methyl-5-(2-hydroxyethyl)-thiazole 2-phosphotransferase, encoded by PICST_77822.
- 2-Methyl-4-amino-5-hydroxymethylpyrimidine diphosphate_C6H11N3O7P2 + 4-Methyl-5-(2-phosphoethyl)-thiazole_C6H10NO4PS => Diphosphate_P2H4O7 + Thiamin monophosphate_C12H18N4O4PS. 2-Methyl-4-amino-5-hydroxymethylpyrimidine-diphosphate:4-methyl-5-, encoded by PICST_77822.
- H2O_H2O + Thiamin monophosphate_C12H18N4O4PS => Orthophosphate_H3PO4 + Thiamine_C12H17N4OS. thiamin monophosphate phosphohydrolase, encoded by PICST_74933 or PICST_82137.
- ATP_C10H16N5O13P3 + Thiamine_C12H17N4OS => AMP_C10H14N5O7P + Thiamin diphosphate_C12H19N4O7P2S. ATP:thiamine diphosphotransferase, encoded by PICST_46967 or PICST_59866.
- ATP_C10H16N5O13P3 + 4-Amino-2-methyl-5-phosphomethylpyrimidine_C6H10N3O4P => ADP_C10H15N5O10P2 + 2-Methyl-4-amino-5-hydroxymethylpyrimidine diphosphate_C6H11N3O7P2. ATP:4-amino-2-methyl-5-phosphomethylpyrimidine phosphotransferase, encoded by PICST_70077.
- L-Cysteine_C3H7NO2S + [Enzyme]-cysteine_C4H6N2O2SR2 => L-Alanine_C3H7NO2 + [Enzyme]-S-sulfanylcysteine_C4H6N2O2S2R2. L-cysteine:[ThiI] sulfurtransferase, encoded by PICST_85588.

Genes: PICST_77822, PICST_70077, PICST_46967, PICST_59866, PICST_85588, PICST_74933, PICST_82137